Pyruvate metabolism in Lacticaseibacillus rhamnosus
Subsystem of Lactobacillus rhamnosus strain Lr032 (Tjmoutinho/Lactobacillus), a genome-scale metabolic model of Lacticaseibacillus rhamnosus. It holds 10 reactions and 26 genes.
The model file names no subsystems; reactions are grouped by the subsystem or pathway that their identifiers have in BiGG, VMH, KEGG or MetaCyc, so a group may be only a fragment of its pathway.

1. (R)-Lactate:ferricytochrome-c 2-oxidoreductase (rxn00146_c), EC 1.1.2.4
   2 Cytochrome c3+ + D-Lactate <-> Pyruvate + 2 H+ + 2 Cytochrome c2+  (cytosol)
   Genes: 47715__SBML_DOTaSBML_DOT__peg_._3344 or 47715__SBML_DOTaSBML_DOT__peg_._376 or 47715__SBML_DOTaSBML_DOT__peg_._531 or 47715__SBML_DOTaSBML_DOT__peg_._889

2. Pyruvate:oxygen 2-oxidoreductase (phosphorylating) (rxn00152_c), EC 1.2.3.3
   O2 + Phosphate + Pyruvate + H+ -> CO2 + H2O2 + Acetylphosphate  (cytosol)
   Genes: 47715__SBML_DOTaSBML_DOT__peg_._2618 or 47715__SBML_DOTaSBML_DOT__peg_._2695

3. (R)-Lactate:NAD+ oxidoreductase (rxn00500_c), EC 1.1.1.28
   NAD + D-Lactate <-> NADH + Pyruvate + H+  (cytosol)
   Genes: (47715__SBML_DOTaSBML_DOT__peg_._3344 or 47715__SBML_DOTaSBML_DOT__peg_._376 or 47715__SBML_DOTaSBML_DOT__peg_._531 or 47715__SBML_DOTaSBML_DOT__peg_._889) or (47715__SBML_DOTaSBML_DOT__peg_._3344 or 47715__SBML_DOTaSBML_DOT__peg_._376 or 47715__SBML_DOTaSBML_DOT__peg_._531 or 47715__SBML_DOTaSBML_DOT__peg_._889)

4. (S)-Lactate:ferricytochrome-c 2-oxidoreductase (rxn00145_c), EC 1.1.2.3
   2 Cytochrome c3+ + L-Lactate <-> Pyruvate + 2 H+ + 2 Cytochrome c2+  (cytosol)
   Genes: 47715__SBML_DOTaSBML_DOT__peg_._2124 or 47715__SBML_DOTaSBML_DOT__peg_._2242 or 47715__SBML_DOTaSBML_DOT__peg_._2509 or 47715__SBML_DOTaSBML_DOT__peg_._325 or 47715__SBML_DOTaSBML_DOT__peg_._696

5. ATP:pyruvate,phosphate phosphotransferase (rxn00151_c), EC 2.7.9.1
   ATP + Phosphate + Pyruvate <-> PPi + AMP + Phosphoenolpyruvate + 2 H+  (cytosol)
   Genes: 47715__SBML_DOTaSBML_DOT__peg_._1426 or 47715__SBML_DOTaSBML_DOT__peg_._1848 or 47715__SBML_DOTaSBML_DOT__peg_._386

6. Acetyl-CoA:formate C-acetyltransferase (rxn00157_c), EC 2.3.1.54
   Acetyl-CoA + Formate <-> CoA + Pyruvate  (cytosol)
   Genes: (47715__SBML_DOTaSBML_DOT__peg_._2342 or 47715__SBML_DOTaSBML_DOT__peg_._3000) or 47715__SBML_DOTaSBML_DOT__peg_._2341

7. oxaloacetate carboxy-lyase (pyruvate-forming) (rxn00162_c), EC 1.1.1.38, 1.1.1.40, 4.1.1.112
   Oxaloacetate + H+ -> CO2 + Pyruvate  (cytosol)
   Genes: (47715__SBML_DOTaSBML_DOT__peg_._1132 or 47715__SBML_DOTaSBML_DOT__peg_._3280) or 47715__SBML_DOTaSBML_DOT__peg_._3104 or 47715__SBML_DOTaSBML_DOT__peg_._1683 or 47715__SBML_DOTaSBML_DOT__peg_._2916

8. (S)-malate:NAD+ oxidoreductase (decarboxylating) (rxn00159_c), EC 1.1.1.38, 1.1.1.39
   NAD + L-Malate -> NADH + CO2 + Pyruvate  (cytosol)
   Genes: 47715__SBML_DOTaSBML_DOT__peg_._800

9. (S)-Malate:NADP+ oxidoreductase(oxaloacetate-decarboxylating) (rxn00161_c), EC 1.1.1.40
   NADP + L-Malate -> NADPH + CO2 + Pyruvate  (cytosol)
   Genes: 47715__SBML_DOTaSBML_DOT__peg_._3355

10. (S)-lactate acetaldehyde-lyase (formate-forming) (rxn00542_c), EC 4.1.2.36
   L-Lactate <-> Formate + Acetaldehyde  (cytosol)
   Genes: 47715__SBML_DOTaSBML_DOT__peg_._262 or 47715__SBML_DOTaSBML_DOT__peg_._2657

Genes: 47715__SBML_DOTaSBML_DOT__peg_._2618, 47715__SBML_DOTaSBML_DOT__peg_._2695, 47715__SBML_DOTaSBML_DOT__peg_._3344, 47715__SBML_DOTaSBML_DOT__peg_._376, 47715__SBML_DOTaSBML_DOT__peg_._531, 47715__SBML_DOTaSBML_DOT__peg_._889, 47715__SBML_DOTaSBML_DOT__peg_._1132, 47715__SBML_DOTaSBML_DOT__peg_._3280, 47715__SBML_DOTaSBML_DOT__peg_._3104, 47715__SBML_DOTaSBML_DOT__peg_._1683, 47715__SBML_DOTaSBML_DOT__peg_._2916, 47715__SBML_DOTaSBML_DOT__peg_._2124, 47715__SBML_DOTaSBML_DOT__peg_._2242, 47715__SBML_DOTaSBML_DOT__peg_._2509, 47715__SBML_DOTaSBML_DOT__peg_._325, 47715__SBML_DOTaSBML_DOT__peg_._696, 47715__SBML_DOTaSBML_DOT__peg_._1426, 47715__SBML_DOTaSBML_DOT__peg_._1848, 47715__SBML_DOTaSBML_DOT__peg_._386, 47715__SBML_DOTaSBML_DOT__peg_._800, 47715__SBML_DOTaSBML_DOT__peg_._3355, 47715__SBML_DOTaSBML_DOT__peg_._262, 47715__SBML_DOTaSBML_DOT__peg_._2657, 47715__SBML_DOTaSBML_DOT__peg_._2342, 47715__SBML_DOTaSBML_DOT__peg_._3000, 47715__SBML_DOTaSBML_DOT__peg_._2341